One subsystem of Published model iYO844, a genome-scale metabolic model of an organism that the file does not name: 193 reactions and 185 genes.
The model file names no subsystems; reactions are grouped by the subsystem or pathway that their identifiers have in BiGG, VMH, KEGG or MetaCyc, so a group may be only a fragment of its pathway.

reaction | equation | compartment | EC | gene rule | PMID
fumarate transport in/out via proton symport | fum [extracellular] + h [extracellular] <=> fum [cytoplasm] + h [cytoplasm] | several | - | BG12075 or BG12951 | -
phosphate transport via ABC system | atp [cytoplasm] + h2o [cytoplasm] + pi [extracellular] => adp [cytoplasm] + h [cytoplasm] + 2 pi [cytoplasm] | several | 3.6.3.27 | BG11379 or BG11375 or BG11376 or BG11378 or BG11377 | -
L-glutamine transport via ABC system | atp [cytoplasm] + gln-L [extracellular] + h2o [cytoplasm] => adp [cytoplasm] + gln-L [cytoplasm] + h [cytoplasm] + pi [cytoplasm] | several | 3.6.3.21 | BG11186 or BG11187 or BG11185 or BG11485 or BG11487 or BG11488 or BG11486 | -
adenine transport in via proton symport | ade [extracellular] + h [extracellular] => ade [cytoplasm] + h [cytoplasm] | several | - | - | -
glycerol-3-phosphate transport in via proton symport | glyc3p [extracellular] + h [extracellular] => glyc3p [cytoplasm] + h [cytoplasm] | several | - | BG10645 | -
L-serine transport in via proton symport | h [extracellular] + ser-L [extracellular] => h [cytoplasm] + ser-L [cytoplasm] | several | - | - | -
L-asparagine transport in via proton symport | asn-L [extracellular] + h [extracellular] => asn-L [cytoplasm] + h [cytoplasm] | several | - | - | -
3-aminobutyrate transport in via proton symport | 3amba [extracellular] + h [extracellular] => 3amba [cytoplasm] + h [cytoplasm] | several | - | BG11328 | -
beta-Alanine transport in via proton symport | ala-B [extracellular] + h [extracellular] => ala-B [cytoplasm] + h [cytoplasm] | several | - | BG11328 | -
4-aminobutyrate transport in via proton symport | 4abut [extracellular] + h [extracellular] => 4abut [cytoplasm] + h [cytoplasm] | several | - | BG11328 | -
arsenobetaine transport in via ABC system | arsenb [extracellular] + atp [cytoplasm] + h2o [cytoplasm] => adp [cytoplasm] + arsenb [cytoplasm] + h [cytoplasm] + pi [cytoplasm] | several | - | BG12637 or BG12638 or BG12640 or BG12639 or BG11370 or BG11372 or BG11371 | -
arsenobetaine transport in via proton symport | arsenb [extracellular] + h [extracellular] => arsenb [cytoplasm] + h [cytoplasm] | several | - | BG11958 | -
glycine betaine transport via ABC system | atp [cytoplasm] + glyb [extracellular] + h2o [cytoplasm] => adp [cytoplasm] + glyb [cytoplasm] + h [cytoplasm] + pi [cytoplasm] | several | - | BG12637 or BG12638 or BG12640 or BG12639 or BG11370 or BG11372 or BG11371 | -
betaine (glycine betaine) transport in/out via proton symport | glyb [extracellular] + h [extracellular] <=> glyb [cytoplasm] + h [cytoplasm] | several | - | BG11958 | -
Lactose transport out via ABC system | atp [cytoplasm] + h2o [cytoplasm] + lcts [extracellular] => adp [cytoplasm] + h [cytoplasm] + lcts [cytoplasm] + pi [cytoplasm] | several | - | BG12849 or BG12851 or BG12850 | -
Butanediol transport in/out via proton symport | btd-RR [extracellular] + h [extracellular] <=> btd-RR [cytoplasm] + h [cytoplasm] | several | - | - | -
diphosphate transport in via ABC system | atp [cytoplasm] + h2o [cytoplasm] + ppi [extracellular] => adp [cytoplasm] + h [cytoplasm] + pi [cytoplasm] + ppi [cytoplasm] | several | - | - | -
L-threonine transport in via proton symport | h [extracellular] + thr-L [extracellular] => h [cytoplasm] + thr-L [cytoplasm] | several | - | - | -
nitrate transport in via proton symport | h [extracellular] + no3 [extracellular] => h [cytoplasm] + no3 [cytoplasm] | several | - | BG11093 | -
ecotine transport in via ABC system | atp [cytoplasm] + ectoine [extracellular] + h2o [cytoplasm] => adp [cytoplasm] + ectoine [cytoplasm] + h [cytoplasm] + pi [cytoplasm] | several | - | BG12637 or BG12638 or BG12640 or BG12639 | -
Crotonobetaine transport in via ABC system | atp [cytoplasm] + ctbt [extracellular] + h2o [cytoplasm] => adp [cytoplasm] + ctbt [cytoplasm] + h [cytoplasm] + pi [cytoplasm] | several | - | BG12637 or BG12638 or BG12640 or BG12639 | -
gamma-butyrobetaine transport in via ABC system | atp [cytoplasm] + gbbtn [extracellular] + h2o [cytoplasm] => adp [cytoplasm] + gbbtn [cytoplasm] + h [cytoplasm] + pi [cytoplasm] | several | - | BG12637 or BG12638 or BG12640 or BG12639 | -
proline betaine transport in via ABC system | atp [cytoplasm] + h2o [cytoplasm] + prolb [extracellular] => adp [cytoplasm] + h [cytoplasm] + pi [cytoplasm] + prolb [cytoplasm] | several | 3.6.3.32 | BG11370 or BG11372 or BG11371 or BG12637 or BG12638 or BG12640 or BG12639 | -
choline transport via ABC system | atp [cytoplasm] + chol [extracellular] + h2o [cytoplasm] => adp [cytoplasm] + chol [cytoplasm] + h [cytoplasm] + pi [cytoplasm] | several | - | BG12635 or BG12634 or BG12636 or BG12633 or BG12637 or BG12638 or BG12640 or BG12639 | -
L-carnitine transport via ABC system | atp [cytoplasm] + crn [extracellular] + h2o [cytoplasm] => adp [cytoplasm] + crn [cytoplasm] + h [cytoplasm] + pi [cytoplasm] | several | - | BG12637 or BG12638 or BG12640 or BG12639 | -
potassium irreversible transport via proton symporter | h [extracellular] + k [extracellular] => h [cytoplasm] + k [cytoplasm] | several | - | BG13275 or BG10991 or BG11980 or BG13943 or BG13956 | -
potassium transport via voltage-gated ion channel | k [extracellular] <=> k [cytoplasm] | several | - | BG12369 | -
galactarate transport in via proton symport | galctr-D [extracellular] + h [extracellular] => galctr-D [cytoplasm] + h [cytoplasm] | several | - | BG11160 | -
D-methionine transport via ABC system | atp [cytoplasm] + h2o [cytoplasm] + met-D [extracellular] => adp [cytoplasm] + h [cytoplasm] + met-D [cytoplasm] + pi [cytoplasm] | several | - | BG14013 or BG14015 or BG14014 or BG13887 or BG12604 or BG13886 or BG13884 or BG13885 | -
cadminum transport out via antiport | cd2 [cytoplasm] + h [extracellular] + k [extracellular] => cd2 [extracellular] + h [cytoplasm] + k [cytoplasm] | several | - | BG11931 | -
inosine transport in via proton symport, reversible | h [extracellular] + ins [extracellular] <=> h [cytoplasm] + ins [cytoplasm] | several | - | BG12548 | -
D-galactose transport in via proton symport | gal [extracellular] + h [extracellular] => gal [cytoplasm] + h [cytoplasm] | several | - | BG11907 | -
citrate transport in/out via proton symport | cit [extracellular] + h [extracellular] <=> cit [cytoplasm] + h [cytoplasm] | several | - | BG12546 or BG12279 | -
citrate transport in via Mn complex | cit [extracellular] + h [extracellular] + mn2 [extracellular] => cit [cytoplasm] + h [cytoplasm] + mn2 [cytoplasm] | several | - | BG11832 | -
citrate transport in via Ni complex | cit [extracellular] + h [extracellular] + ni2 [extracellular] => cit [cytoplasm] + h [cytoplasm] + ni2 [cytoplasm] | several | - | BG11832 | -
citrate transport in via Co complex | cit [extracellular] + cobalt2 [extracellular] + h [extracellular] => cit [cytoplasm] + cobalt2 [cytoplasm] + h [cytoplasm] | several | - | BG11832 | -
sulfate transport in via proton symport | h [extracellular] + so4 [extracellular] => h [cytoplasm] + so4 [cytoplasm] | several | - | BG11562 or BG13377 or BG12411 | -
galacturonate transport in via proton symport | galur [extracellular] + h [extracellular] => galur [cytoplasm] + h [cytoplasm] | several | - | BG13210 | -
glucuronate transport in via proton symport | glcur [extracellular] + h [extracellular] => glcur [cytoplasm] + h [cytoplasm] | several | - | BG13210 | -
Cys-Gly transport in via symport | cgly [extracellular] + h [extracellular] => cgly [cytoplasm] + h [cytoplasm] | several | - | - | -
Dipeptide transport via ABC system (cgly) | atp [cytoplasm] + cgly [extracellular] + h2o [cytoplasm] => adp [cytoplasm] + cgly [cytoplasm] + h [cytoplasm] + pi [cytoplasm] | several | - | BG10844 or BG10846 or BG10843 or BG10845 | -
glycerol transport in/out via diffusion reversible | glyc [cytoplasm] <=> glyc [extracellular] | several | - | BG10186 | -
Cobalamin uptake in via ABC transport | atp [cytoplasm] + cbl2 [extracellular] + h2o [cytoplasm] => adp [cytoplasm] + cbl2 [cytoplasm] + h [cytoplasm] + pi [cytoplasm] | several | - | BG14141 or BG14143 or BG14142 | -
Ferroxamine transport via ABC system | atp [cytoplasm] + ferxa [extracellular] + h2o [cytoplasm] => adp [cytoplasm] + ferxa [cytoplasm] + h [cytoplasm] + pi [cytoplasm] | several | - | BG11878 or BG11390 or BG11389 or BG11391 | -
manganese transport via ABC system | atp [cytoplasm] + h2o [cytoplasm] + mn2 [extracellular] => adp [cytoplasm] + h [cytoplasm] + mn2 [cytoplasm] + pi [cytoplasm] | several | 3.6.3.35 | BG13854 or BG13853 or BG13851 or BG13852 | -
D-alanine transport in via proton symport | ala-D [extracellular] + h [extracellular] => ala-D [cytoplasm] + h [cytoplasm] | several | - | BG11798 or BG12752 or BG13784 | -
succinate transporter in/out via proton symport | h [extracellular] + succ [extracellular] <=> h [cytoplasm] + succ [cytoplasm] | several | - | BG12951 or BG12075 | -
acetate transport in/out via proton symport | ac [extracellular] + h [extracellular] <=> ac [cytoplasm] + h [cytoplasm] | several | - | - | -
ethanol transport out via proton antiport | etoh [cytoplasm] + h [extracellular] => etoh [extracellular] + h [cytoplasm] | several | - | - | -
cadmium transport out via ABC system | atp [cytoplasm] + cd2 [cytoplasm] + h2o [cytoplasm] => adp [cytoplasm] + cd2 [extracellular] + h [cytoplasm] + pi [cytoplasm] | several | 3.6.3.3, 3.6.3.46 | BG14105 or BG13325 | -
Copper export via ATPase | atp [cytoplasm] + cu2 [cytoplasm] + h2o [cytoplasm] => adp [cytoplasm] + cu2 [extracellular] + h [cytoplasm] + pi [cytoplasm] | several | 3.6.3, 3.6.3.4 | BG12046 or BG14106 | -
L-tryptophan transport in via proton symport | h [extracellular] + trp-L [extracellular] => h [cytoplasm] + trp-L [cytoplasm] | several | - | BG12983 | -
cytidine transport in via proton symport | cytd [extracellular] + h [extracellular] => cytd [cytoplasm] + h [cytoplasm] | several | - | BG10984 or BG14047 or BG11150 | -
D-gluconate transport via proton symport | glcn-D [extracellular] + h [extracellular] => glcn-D [cytoplasm] + h [cytoplasm] | several | - | BG13554 or BG10650 | -
2-dehydro-3-deoxy-D-gluconate transport via proton symport, reversible | 2ddglcn [extracellular] + h [extracellular] <=> 2ddglcn [cytoplasm] + h [cytoplasm] | several | - | BG11399 | -
L-arabinose transport via proton symport | arab-L [extracellular] + h [extracellular] => arab-L [cytoplasm] + h [cytoplasm] | several | - | BG11907 | -
iron (III) dicitrate transport via ABC system | atp [cytoplasm] + 2 cit [extracellular] + fe3 [extracellular] + h2o [cytoplasm] => adp [cytoplasm] + 2 cit [cytoplasm] + fe3 [cytoplasm] + h [cytoplasm] + pi [cytoplasm] | several | - | BG12901 or BG12876 or BG12902 | -
chromate transport out via proton antiport | cro4 [cytoplasm] + h [extracellular] => cro4 [extracellular] + h [cytoplasm] | several | - | BG12521 or BG12520 | -
ferrichrome transport via ABC system | atp [cytoplasm] + ferrich [extracellular] + h2o [cytoplasm] => adp [cytoplasm] + ferrich [cytoplasm] + h [cytoplasm] + pi [cytoplasm] | several | - | BG10828 or BG11390 or BG11389 or BG11391 or BG12956 or BG12957 or BG12954 or BG12955 or BG12035 or BG12036 or BG12034 or BG12037 | -
iron (II) transport via ABC system | atp [cytoplasm] + fe2 [extracellular] + h2o [cytoplasm] => adp [cytoplasm] + fe2 [cytoplasm] + h [cytoplasm] + pi [cytoplasm] | several | - | BG10837 or BG10836 or BG10835 | -
formate transport in via proton symport | for [extracellular] + h [extracellular] <=> for [cytoplasm] + h [cytoplasm] | several | - | BG12296 | -
Arsenate transporter | arsna [cytoplasm] => arsna [extracellular] | several | - | BG11303 | -
arsenite transporter via uniport | arsni2 [cytoplasm] => arsni2 [extracellular] | several | - | BG12148 or BG12527 or BG11303 | -
antimonite  transporter via uniport | antim [cytoplasm] => antim [extracellular] | several | - | BG11303 | -
folate transport via proton simport | fol [extracellular] + h [extracellular] <=> fol [cytoplasm] + h [cytoplasm] | several | - | - | -
adenosine transport in via proton symport, reversible | adn [extracellular] + h [extracellular] <=> adn [cytoplasm] + h [cytoplasm] | several | - | BG12548 | -
riboflavin transport in/out via proton symport | h [extracellular] + ribflv [extracellular] <=> h [cytoplasm] + ribflv [cytoplasm] | several | - | - | -
Maltotriose transport via ABC system | atp [cytoplasm] + h2o [cytoplasm] + malttr [extracellular] => adp [cytoplasm] + h [cytoplasm] + malttr [cytoplasm] + pi [cytoplasm] | several | 3.6.3 | - | -
thymidine transport in via proton symport | h [extracellular] + thymd [extracellular] => h [cytoplasm] + thymd [cytoplasm] | several | - | BG10984 or BG11150 or BG14047 | -
allantoin transport in via proton symport | alltn [extracellular] + h [extracellular] => alltn [cytoplasm] + h [cytoplasm] | several | - | - | -
5-Methylthio-D-ribose transport in/out via proton symport | 5mtr [extracellular] + h [extracellular] <=> 5mtr [cytoplasm] + h [cytoplasm] | several | - | - | -
L-methionine S-oxide transport via ABC system | atp [cytoplasm] + h2o [cytoplasm] + metox [extracellular] => adp [cytoplasm] + h [cytoplasm] + metox [cytoplasm] + pi [cytoplasm] | several | - | BG14013 or BG14015 or BG14014 or BG13887 or BG12604 or BG13886 or BG13884 or BG13885 | -
L-arabinose transport via ABC system | arab-L [extracellular] + atp [cytoplasm] + h2o [cytoplasm] => adp [cytoplasm] + arab-L [cytoplasm] + h [cytoplasm] + pi [cytoplasm] | several | 3.6.3.17 | BG11912 or BG11911 or BG11910 | -
cytosine transport in via proton symport | csn [extracellular] + h [extracellular] => csn [cytoplasm] + h [cytoplasm] | several | - | BG12548 | -
Dipeptide transport via ABC system (ala-asp) | ala-L-asp-L [extracellular] + atp [cytoplasm] + h2o [cytoplasm] => adp [cytoplasm] + ala-L-asp-L [cytoplasm] + h [cytoplasm] + pi [cytoplasm] | several | - | BG10844 or BG10843 or BG10846 or BG10845 | -
Dipeptide transport via ABC system (gly-glu) | atp [cytoplasm] + gly-glu-L [extracellular] + h2o [cytoplasm] => adp [cytoplasm] + gly-glu-L [cytoplasm] + h [cytoplasm] + pi [cytoplasm] | several | - | BG10844 or BG10846 or BG10843 or BG10845 | -
Dipeptide transport via ABC system (gly-met) | atp [cytoplasm] + gly-met-L [extracellular] + h2o [cytoplasm] => adp [cytoplasm] + gly-met-L [cytoplasm] + h [cytoplasm] + pi [cytoplasm] | several | - | BG10844 or BG10846 or BG10843 or BG10845 | -
Dipeptide transport via ABC system (met-ala) | atp [cytoplasm] + h2o [cytoplasm] + met-L-ala-L [extracellular] => adp [cytoplasm] + h [cytoplasm] + met-L-ala-L [cytoplasm] + pi [cytoplasm] | several | - | BG10844 or BG10843 or BG10846 or BG10845 | -
Dipeptide transport via ABC system (gly-asp) | atp [cytoplasm] + gly-asp-L [extracellular] + h2o [cytoplasm] => adp [cytoplasm] + gly-asp-L [cytoplasm] + h [cytoplasm] + pi [cytoplasm] | several | - | BG10844 or BG10843 or BG10846 or BG10845 | -
Dipeptide transport via ABC system (gly-pro-L) | atp [cytoplasm] + gly-pro-L [extracellular] + h2o [cytoplasm] => adp [cytoplasm] + gly-pro-L [cytoplasm] + h [cytoplasm] + pi [cytoplasm] | several | - | BG10844 or BG10843 or BG10846 or BG10845 | -
Dipeptide transport via ABC system (ala-gln) | ala-L-gln-L [extracellular] + atp [cytoplasm] + h2o [cytoplasm] => adp [cytoplasm] + ala-L-gln-L [cytoplasm] + h [cytoplasm] + pi [cytoplasm] | several | - | BG10844 or BG10846 or BG10843 or BG10845 | -
Dipeptide transport via ABC system (ala-glu) | ala-L-glu-L [extracellular] + atp [cytoplasm] + h2o [cytoplasm] => adp [cytoplasm] + ala-L-glu-L [cytoplasm] + h [cytoplasm] + pi [cytoplasm] | several | - | BG10844 or BG10846 or BG10843 or BG10845 | -
Dipeptide transport via ABC system (ala-gly) | L-alagly [extracellular] + atp [cytoplasm] + h2o [cytoplasm] => L-alagly [cytoplasm] + adp [cytoplasm] + h [cytoplasm] + pi [cytoplasm] | several | - | BG10844 or BG10843 or BG10846 or BG10845 | -
Dipeptide transport via ABC system (ala-his) | ala-L-his-L [extracellular] + atp [cytoplasm] + h2o [cytoplasm] => adp [cytoplasm] + ala-L-his-L [cytoplasm] + h [cytoplasm] + pi [cytoplasm] | several | - | BG10844 or BG10846 or BG10843 or BG10845 | -
Dipeptide transport via ABC system (ala-leu) | ala-L-leu-L [extracellular] + atp [cytoplasm] + h2o [cytoplasm] => adp [cytoplasm] + ala-L-leu-L [cytoplasm] + h [cytoplasm] + pi [cytoplasm] | several | - | BG10844 or BG10843 or BG10846 or BG10845 | -
Dipeptide transport via ABC system (ala-thr) | ala-L-Thr-L [extracellular] + atp [cytoplasm] + h2o [cytoplasm] => adp [cytoplasm] + ala-L-Thr-L [cytoplasm] + h [cytoplasm] + pi [cytoplasm] | several | - | BG10844 or BG10846 or BG10843 or BG10845 | -
Dipeptide transport via ABC system (gly-asn) | atp [cytoplasm] + gly-asn-L [extracellular] + h2o [cytoplasm] => adp [cytoplasm] + gly-asn-L [cytoplasm] + h [cytoplasm] + pi [cytoplasm] | several | - | BG10844 or BG10846 or BG10843 or BG10845 | -
Dipeptide transport via ABC system (gly-gln) | atp [cytoplasm] + gly-gln-L [extracellular] + h2o [cytoplasm] => adp [cytoplasm] + gly-gln-L [cytoplasm] + h [cytoplasm] + pi [cytoplasm] | several | - | BG10844 or BG10846 or BG10843 or BG10845 | -
ethanolamine transport in/out via proton symport | etha [extracellular] + h [extracellular] <=> etha [cytoplasm] + h [cytoplasm] | several | - | BG11894 | -
mercury transport | hg2 [extracellular] <=> hg2 [cytoplasm] | several | - | BG14107 | -
ornithine transport in via proton symport | h [extracellular] + orn-L [extracellular] => h [cytoplasm] + orn-L [cytoplasm] | several | - | BG14154 | -
Uric acid permease | h [extracellular] + urate [extracellular] => h [cytoplasm] + urate [cytoplasm] | several | - | BG13984 or BG13985 | -
Puromycin efflux  via ABC system | atp [cytoplasm] + h2o [cytoplasm] + pur [cytoplasm] => adp [cytoplasm] + h [cytoplasm] + pi [cytoplasm] + pur [extracellular] | several | - | BG12002 | -
D-xylose transport in via proton symport | h [extracellular] + xyl-D [extracellular] => h [cytoplasm] + xyl-D [cytoplasm] | several | - | BG11907 | -
xanthine transport in/out via proton symport | h [extracellular] + xan [extracellular] <=> h [cytoplasm] + xan [cytoplasm] | several | - | BG11080 | -
uracil transport in/out via proton symport | h [extracellular] + ura [extracellular] <=> h [cytoplasm] + ura [cytoplasm] | several | - | BG12492 or BG10992 | -
maltose transport via ABC system | atp [cytoplasm] + h2o [cytoplasm] + malt [extracellular] => adp [cytoplasm] + h [cytoplasm] + malt [cytoplasm] + pi [cytoplasm] | several | 3.6.3.19 | BG12418 or BG12416 or BG12417 or BG12437 or BG12436 or BG12438 or BG12625 or BG12564 or BG12565 | -
2-oxoglutarate transport in via proton symport | akg [extracellular] + h [extracellular] => akg [cytoplasm] + h [cytoplasm] | several | - | BG12951 or BG13473 | -
manganese transport in via proton symport | h [extracellular] + mn2 [extracellular] => h [cytoplasm] + mn2 [cytoplasm] | several | - | BG12065 | -
molybdate transport via ABC system | atp [cytoplasm] + h2o [cytoplasm] + mobd [extracellular] => adp [cytoplasm] + h [cytoplasm] + mobd [cytoplasm] + pi [cytoplasm] | several | 3.6.3.29 | BG14093 or BG14094 or BG14095 | -
L-lysine transport out via proton antiport reversible | h [extracellular] + lys-L [cytoplasm] <=> h [cytoplasm] + lys-L [extracellular] | several | - | BG13100 | -
phosphate transport in/out via proton symporter | h [extracellular] + pi [extracellular] <=> h [cytoplasm] + pi [cytoplasm] | several | - | BG13226 | -
butanesulfonate transport via ABC system | atp [cytoplasm] + buts [extracellular] + h2o [cytoplasm] => adp [cytoplasm] + buts [cytoplasm] + h [cytoplasm] + pi [cytoplasm] | several | - | BG10657 or BG10656 or BG12232 | -
L-cysteine transport via ABC system | atp [cytoplasm] + cys-L [extracellular] + h2o [cytoplasm] => adp [cytoplasm] + cys-L [cytoplasm] + h [cytoplasm] + pi [cytoplasm] | several | 3.6.3.21 | - | -
L-cystine transport via ABC system | atp [cytoplasm] + cyst-L [extracellular] + h2o [cytoplasm] => adp [cytoplasm] + cyst-L [cytoplasm] + h [cytoplasm] + pi [cytoplasm] | several | - | - | -
Djenkolate transporter via ABC system | atp [cytoplasm] + djenk [extracellular] + h2o [cytoplasm] => adp [cytoplasm] + djenk [cytoplasm] + h [cytoplasm] + pi [cytoplasm] | several | - | - | -
ethanesulfonate transport via ABC system | atp [cytoplasm] + eths [extracellular] + h2o [cytoplasm] => adp [cytoplasm] + eths [cytoplasm] + h [cytoplasm] + pi [cytoplasm] | several | - | BG10657 or BG10656 or BG12232 | -
hexanesulfonate transport via ABC system | atp [cytoplasm] + h2o [cytoplasm] + hexs [extracellular] => adp [cytoplasm] + h [cytoplasm] + hexs [cytoplasm] + pi [cytoplasm] | several | - | BG10657 or BG10656 or BG12232 | -
Isethionate transport via ABC system | atp [cytoplasm] + h2o [cytoplasm] + istnt [extracellular] => adp [cytoplasm] + h [cytoplasm] + istnt [cytoplasm] + pi [cytoplasm] | several | - | BG10657 or BG10656 or BG12232 | -
lanthionine transport via ABC system | atp [cytoplasm] + h2o [cytoplasm] + lanth [extracellular] => adp [cytoplasm] + h [cytoplasm] + lanth [cytoplasm] + pi [cytoplasm] | several | - | - | -
cysteate transport via ABC system | Lcyst [extracellular] + atp [cytoplasm] + h2o [cytoplasm] => Lcyst [cytoplasm] + adp [cytoplasm] + h [cytoplasm] + pi [cytoplasm] | several | - | BG10657 or BG10656 or BG12232 | -
lipoic acid transport via ABC system | atp [cytoplasm] + h2o [cytoplasm] + lipt [extracellular] => adp [cytoplasm] + h [cytoplasm] + lipt [cytoplasm] + pi [cytoplasm] | several | - | - | -
L-methionine R-oxide transport via ABC system | atp [cytoplasm] + h2o [cytoplasm] + metox-R [extracellular] => adp [cytoplasm] + h [cytoplasm] + metox-R [cytoplasm] + pi [cytoplasm] | several | - | BG14013 or BG14015 or BG14014 or BG13887 or BG12604 or BG13886 or BG13884 or BG13885 | -
MOPS transport via ABC system | atp [cytoplasm] + h2o [cytoplasm] + mops [extracellular] => adp [cytoplasm] + h [cytoplasm] + mops [cytoplasm] + pi [cytoplasm] | several | - | BG10657 or BG10656 or BG12232 | -
methanesulfonate transport via ABC system | atp [cytoplasm] + h2o [cytoplasm] + mso3 [extracellular] => adp [cytoplasm] + h [cytoplasm] + mso3 [cytoplasm] + pi [cytoplasm] | several | - | BG10657 or BG10656 or BG12232 | -
sulfoacetate transport via ABC system | atp [cytoplasm] + h2o [cytoplasm] + sula [extracellular] => adp [cytoplasm] + h [cytoplasm] + pi [cytoplasm] + sula [cytoplasm] | several | - | BG10657 or BG10656 or BG12232 | -
taurine transport via ABC system | atp [cytoplasm] + h2o [cytoplasm] + taur [extracellular] => adp [cytoplasm] + h [cytoplasm] + pi [cytoplasm] + taur [cytoplasm] | several | 3.6.3.36 | BG10657 or BG10656 or BG12232 | -
thioglycolate transport via ABC system | atp [cytoplasm] + h2o [cytoplasm] + thiog [extracellular] => adp [cytoplasm] + h [cytoplasm] + pi [cytoplasm] + thiog [cytoplasm] | several | - | - | -
inositol transport in via proton symport | h [extracellular] + inost [extracellular] => h [cytoplasm] + inost [cytoplasm] | several | - | BG11122 or BG12802 | -
2-(hydroxymethyl)phenol transport in/out via proton symport | 2hxmp [extracellular] + h [extracellular] <=> 2hxmp [cytoplasm] + h [cytoplasm] | several | - | - | -
2-Phosphoglycolate transport in/out via proton symport | 2pglyc [extracellular] + h [extracellular] <=> 2pglyc [cytoplasm] + h [cytoplasm] | several | - | - | -
3'-AMP transport in/out via proton symport | 3amp [extracellular] + h [extracellular] <=> 3amp [cytoplasm] + h [cytoplasm] | several | - | - | -
3'-CMP transport in via proton symport | 3cmp [extracellular] + h [extracellular] <=> 3cmp [cytoplasm] + h [cytoplasm] | several | - | - | -
Guanosine 3'-phsophate transport in/out via proton symport | 3gmp [extracellular] + h [extracellular] <=> 3gmp [cytoplasm] + h [cytoplasm] | several | - | - | -
3'-UMP transport in via proton symport | 3ump [extracellular] + h [extracellular] <=> 3ump [cytoplasm] + h [cytoplasm] | several | - | - | -
6-Phospho-D-gluconate transport in/out via proton symport | 6pgc [extracellular] + h [extracellular] <=> 6pgc [cytoplasm] + h [cytoplasm] | several | - | - | -
N-acetyl-D-mannosamine proton symport | acmana [extracellular] + h [extracellular] => acmana [cytoplasm] + h [cytoplasm] | several | - | - | -
AMP transport in/out via proton symport | amp [extracellular] + h [extracellular] <=> amp [cytoplasm] + h [cytoplasm] | several | - | - | -
D-arabinose reversible transport | arab-D [extracellular] <=> arab-D [cytoplasm] | several | - | - | -
L-arginine phosphate transport in/out via proton symport | argp [extracellular] + h [extracellular] <=> argp [cytoplasm] + h [cytoplasm] | several | - | - | -
L-Citrulline transport in via proton symport | citr-L [extracellular] + h [extracellular] => citr-L [cytoplasm] + h [cytoplasm] | several | - | - | -
CMP transport in/out via proton symport | cmp [extracellular] + h [extracellular] <=> cmp [cytoplasm] + h [cytoplasm] | several | - | - | -
Dextrin transport in via proton symport | dextrin [extracellular] + h [extracellular] => dextrin [cytoplasm] + h [cytoplasm] | several | - | - | -
Dihydroxyacetone transport via facilitated diffusion | dha [extracellular] <=> dha [cytoplasm] | several | - | - | -
dTMP transport in/out via proton symport | dtmp [extracellular] + h [extracellular] <=> dtmp [cytoplasm] + h [cytoplasm] | several | - | - | -
Fructose-6-phosphate transport via phosphate antiport | f6p [extracellular] + 2 pi [cytoplasm] => f6p [cytoplasm] + 2 pi [extracellular] | several | - | - | -
Glucose-1-phosphate transport via phosphate antiport | g1p [extracellular] + 2 pi [cytoplasm] => g1p [cytoplasm] + 2 pi [extracellular] | several | - | - | -
Glucose-6-phosphate transport via phosphate antiport | g6p [extracellular] + 2 pi [cytoplasm] => g6p [cytoplasm] + 2 pi [extracellular] | several | - | - | -
D-glutamate transport in via proton symport | glu-D [extracellular] + h [extracellular] => glu-D [cytoplasm] + h [cytoplasm] | several | - | - | -
glyoxylate transport in via proton symport | glx [extracellular] + h [extracellular] => glx [cytoplasm] + h [cytoplasm] | several | - | - | -
Glycogen transport in | glycogen [extracellular] => glycogen [cytoplasm] | several | - | - | -
glycine transport in/out via proton symport | gly [extracellular] + h [extracellular] <=> gly [cytoplasm] + h [cytoplasm] | several | - | - | -
GMP transport in/out via proton symport | gmp [extracellular] + h [extracellular] <=> gmp [cytoplasm] + h [cytoplasm] | several | - | - | -
H2O transport via diffusion | h2o [extracellular] <=> h2o [cytoplasm] | several | - | - | -
hydroquinone transport in/out via proton symport | h [extracellular] + hqn [extracellular] <=> h [cytoplasm] + hqn [cytoplasm] | several | - | - | -
D-malate transport in via proton symport | h [extracellular] + mal-D [extracellular] => h [cytoplasm] + mal-D [cytoplasm] | several | - | - | -
MAN1P transport in/out via proton symport | h [extracellular] + man1p [extracellular] <=> h [cytoplasm] + man1p [cytoplasm] | several | - | - | -
MAN6P transport in/out via proton symport | h [extracellular] + man6p [extracellular] <=> h [cytoplasm] + man6p [cytoplasm] | several | - | - | -
Palatinose transport in via proton symport | h [extracellular] + pala [extracellular] => h [cytoplasm] + pala [cytoplasm] | several | - | - | -
Phosphoenolpyruvate transport in via proton symport | h [extracellular] + pep [extracellular] <=> h [cytoplasm] + pep [cytoplasm] | several | - | - | -
mannitol transport via PEP:Pyr PTS | mnl [extracellular] + pep [cytoplasm] => mnl1p [cytoplasm] + pyr [cytoplasm] | several | - | BG10200 or BG11215 or BG10201 | -
arbutin transport via PEP:Pyr PTS | arbt [extracellular] + pep [cytoplasm] => arbt6p [cytoplasm] + pyr [cytoplasm] | several | - | BG10200 or BG10934 or BG10201 | -
salicin transport via PEP:Pyr PTS | pep [cytoplasm] + salcn [extracellular] => pyr [cytoplasm] + salc6p [cytoplasm] | several | - | BG10200 or BG10934 or BG10201 | -
D-mannose transport via PEP:Pyr PTS | man [extracellular] + pep [cytoplasm] => man6p [cytoplasm] + pyr [cytoplasm] | several | - | BG10200 or BG10201 or BG13176 | -
sucrose transport via PEP:Pyr PTS | pep [cytoplasm] + sucr [extracellular] => pyr [cytoplasm] + suc6p [cytoplasm] | several | - | BG10200 or BG11567 or BG10201 or BG10200 or BG10595 or BG10201 | -
D-glucose transport via PEP:Pyr PTS | glc-D [extracellular] + pep [cytoplasm] => g6p [cytoplasm] + pyr [cytoplasm] | several | - | BG10200 or BG10198 or BG10201 | -
D-glucosamine transport via PEP:Pyr PTS | gam [extracellular] + pep [cytoplasm] => gam6p [cytoplasm] + pyr [cytoplasm] | several | - | BG10200 or BG11014 or BG10201 | -
N-Acetyl-D-glucosamine transport via PEP:Pyr PTS | acgam [extracellular] + pep [cytoplasm] => acgam6p [cytoplasm] + pyr [cytoplasm] | several | - | BG10200 or BG12941 or BG10201 | -
D-fructose transport via PEP:Pyr PTS | fru [extracellular] + pep [cytoplasm] => f1p [cytoplasm] + pyr [cytoplasm] | several | - | BG10200 or BG10316 or BG10317 or BG10319 or BG10201 or BG10318 or BG10200 or BG11938 or BG10201 | -
maltose transport via PEP:Pyr PTS | malt [extracellular] + pep [cytoplasm] => malt6p [cytoplasm] + pyr [cytoplasm] | several | - | BG10200 or BG11848 or BG10201 | -
trehalose transport via PEP:Pyr PTS | pep [cytoplasm] + tre [extracellular] => pyr [cytoplasm] + tre6p [cytoplasm] | several | 2.7.1.69 | BG10200 or BG11009 or BG10201 | -
Galactitol transport via PEP:Pyr PTS | galt [extracellular] + pep [cytoplasm] => galt1p [cytoplasm] + pyr [cytoplasm] | several | - | - | -
L-phenylalanine transport in/out via proton symport | h [extracellular] + phe-L [extracellular] <=> h [cytoplasm] + phe-L [cytoplasm] | several | - | - | -
propionate transport in/out via proton symport | h [extracellular] + ppa [extracellular] <=> h [cytoplasm] + ppa [cytoplasm] | several | - | - | -
D-O-Phosphoserine transport in/out via proton symport | h [extracellular] + pser-D [extracellular] <=> h [cytoplasm] + pser-D [cytoplasm] | several | - | - | -
O-Phospho-L-serine transport in via proton symport | h [extracellular] + pser-L [extracellular] <=> h [cytoplasm] + pser-L [cytoplasm] | several | - | - | -
Raffinose transport in via proton symport | h [extracellular] + raffin [extracellular] => h [cytoplasm] + raffin [cytoplasm] | several | - | - | -
D-serine transport in/out via proton symport | h [extracellular] + ser-D [extracellular] <=> h [cytoplasm] + ser-D [cytoplasm] | several | - | - | -
thymine transport in/out via proton symport | h [extracellular] + thym [extracellular] <=> h [cytoplasm] + thym [cytoplasm] | several | - | - | -
TMP transport in/out via proton symport | h [extracellular] + tmp [extracellular] <=> h [cytoplasm] + tmp [cytoplasm] | several | - | - | -
UMP transport in via proton symport | h [extracellular] + ump [extracellular] <=> h [cytoplasm] + ump [cytoplasm] | several | - | - | -
D-ribose transport out via ABC system | atp [cytoplasm] + h2o [cytoplasm] + rib-D [cytoplasm] => adp [cytoplasm] + h [cytoplasm] + pi [cytoplasm] + rib-D [extracellular] | several | - | BG10880 or BG10879 or BG10881 or BG10878 | -
D-ribose transport via ABC system | atp [cytoplasm] + h2o [cytoplasm] + rib-D [extracellular] => adp [cytoplasm] + h [cytoplasm] + pi [cytoplasm] + rib-D [cytoplasm] | several | 3.6.3.17 | BG10880 or BG10879 or BG10881 or BG10878 | -
L-methionine transport via ABC system | atp [cytoplasm] + h2o [cytoplasm] + met-L [extracellular] => adp [cytoplasm] + h [cytoplasm] + met-L [cytoplasm] + pi [cytoplasm] | several | - | BG13887 or BG12604 or BG13886 or BG13884 or BG13885 or BG14013 or BG14015 or BG14014 | -
L-methionine transport out via proton antiport | h [extracellular] + met-L [cytoplasm] => h [cytoplasm] + met-L [extracellular] | several | - | - | -
citrate transport in via Zn complex | cit [extracellular] + h [extracellular] + zn2 [extracellular] => cit [cytoplasm] + h [cytoplasm] + zn2 [cytoplasm] | several | - | BG11832 | -
zinc transport out via antiport | h [extracellular] + k [extracellular] + zn2 [cytoplasm] => h [cytoplasm] + k [cytoplasm] + zn2 [extracellular] | several | - | BG11931 | -
zinc transport in via ABC system | atp [cytoplasm] + h2o [cytoplasm] + zn2 [extracellular] => adp [cytoplasm] + h [cytoplasm] + pi [cytoplasm] + zn2 [cytoplasm] | several | - | BG12763 or BG12764 or BG12765 | -
citrate transport in via Mg complex | cit [extracellular] + h [extracellular] + mg2 [extracellular] => cit [cytoplasm] + h [cytoplasm] + mg2 [cytoplasm] | several | - | BG11832 | -
magnesium transport in/out via permease (no H+) | mg2 [cytoplasm] <=> mg2 [extracellular] | several | - | BG11075 or BG12913 or BG13256 | -
isocitrate transport in via Mg complex | h [extracellular] + icit [extracellular] + mg2 [extracellular] => h [cytoplasm] + icit [cytoplasm] + mg2 [cytoplasm] | several | - | BG11832 | -
citrate transport in via Ca complex | ca2 [extracellular] + cit [extracellular] + h [extracellular] => ca2 [cytoplasm] + cit [cytoplasm] + h [cytoplasm] | several | - | BG11832 or BG11146 | -
calcium efflux  via ABC system | atp [cytoplasm] + ca2 [cytoplasm] + h2o [cytoplasm] => adp [cytoplasm] + ca2 [extracellular] + h [cytoplasm] + pi [cytoplasm] | several | 3.6.3, 3.6.3.8 | BG13384 | -
calcium transport in/out via proton antiporter | ca2 [cytoplasm] + h [extracellular] <=> ca2 [extracellular] + h [cytoplasm] | several | - | BG12922 | -
nitrite transport out via proton antiport | h [extracellular] + no2 [cytoplasm] => h [cytoplasm] + no2 [extracellular] | several | - | BG11342 or BG10594 | -
nitrite transport in via proton symport | h [extracellular] + no2 [extracellular] => h [cytoplasm] + no2 [cytoplasm] | several | - | BG10594 | -
Na+/glutamate symport | glu-L [extracellular] + na1 [extracellular] => glu-L [cytoplasm] + na1 [cytoplasm] | several | - | BG11590 or BG12595 | -
malate-H+/Na+-lactate antiporter | 2 h [extracellular] + lac-L [cytoplasm] + mal-L [extracellular] + na1 [cytoplasm] => 2 h [cytoplasm] + lac-L [extracellular] + mal-L [cytoplasm] + na1 [extracellular] | several | - | BG11763 | -
L-lactate reversible transport via proton symport | h [extracellular] + lac-L [extracellular] <=> h [cytoplasm] + lac-L [cytoplasm] | several | - | BG11875 or BG12001 | -
Bile acid transport in via sodium symport | bilea [extracellular] + na1 [extracellular] => bilea [cytoplasm] + na1 [cytoplasm] | several | - | BG13529 | -
Na+/malate symporter | mal-L [extracellular] + na1 [extracellular] => mal-L [cytoplasm] + na1 [cytoplasm] | several | - | BG12353 | -
acetoin efflux  via ABC system | actn-R [cytoplasm] + atp [cytoplasm] + h2o [cytoplasm] => actn-R [extracellular] + adp [cytoplasm] + h [cytoplasm] + pi [cytoplasm] | several | - | BG13916 or BG13912 or BG13915 or BG13913 or BG13914 | -
acetoin transport via ABC system | actn-R [extracellular] + atp [cytoplasm] + h2o [cytoplasm] => actn-R [cytoplasm] + adp [cytoplasm] + h [cytoplasm] + pi [cytoplasm] | several | - | BG13916 or BG13912 or BG13915 or BG13913 or BG13914 | -

Genes: BG12075, BG12951, BG11379, BG11375, BG11376, BG11378, BG11377, BG11186, BG11187, BG11185, BG11485, BG11487, BG11488, BG11486, BG10645, BG11328, BG12637, BG12638, BG12640, BG12639, BG11370, BG11372, BG11371, BG11958, BG12849, BG12851, BG12850, BG10880, BG10879, BG10881, BG10878, BG10200, BG11215, BG10201, BG11093, BG12635, BG12634, BG12636, BG12633, BG13275, BG10991, BG11980, BG13943, BG13956, BG11160, BG14013, BG14015, BG14014, BG13887, BG12604, BG13886, BG13884, BG13885, BG11931, BG12548, BG11907, BG12546, BG12279, BG10934, BG11832, BG11146, BG11562, BG13377, BG12411, BG13210, BG10844, BG10846, BG10843, BG10845, BG10186, BG13176, BG11567, BG10595, BG14141, BG14143, BG14142, BG11878, BG11390, BG11389, BG11391, BG13854, BG13853, BG13851, BG13852, BG11798, BG12752, BG13784, BG11342, BG10594, BG10198, BG11014, BG12941, BG13384, BG14105, BG13325, BG12046, BG14106, BG12983, BG10984, BG14047, BG11150, BG10316, BG10317, BG10319, BG10318, BG11938, BG13554, BG10650, BG11399, BG12901, BG12876, BG12902, BG12521, BG12520, BG10828, BG12956, BG12957, BG12954, BG12955, BG12035, BG12036, BG12034, BG12037, BG12922, BG10837, BG10836, BG10835, BG12296, BG12369, BG11303, BG12148, BG12527, BG11912, BG11911, BG11910, BG11894, BG11590, BG12595, BG14107, BG14154, BG13984, BG13985, BG12002, BG11075, BG12913, BG13256, BG12763, BG12764, BG12765, BG11080, BG12492, BG10992, BG11848, BG12418, BG12416, BG12417, BG12437, BG12436, BG12438, BG12625, BG12564, BG12565, BG13473, BG12065, BG14093, BG14094, BG14095, BG13529, BG13100, BG11009, BG11875, BG12001, BG13226, BG10657, BG10656, BG12232, BG11763, BG12353, BG11122, BG12802, BG13916, BG13912, BG13915, BG13913, BG13914

Subsystem: Transport